Propanoate metabolism in Fructilactobacillus sanfranciscensis TMW 1.1304
Subsystem of KBase model GCF_000225325.1, a genome-scale metabolic model of Fructilactobacillus sanfranciscensis TMW 1.1304. It holds 3 reactions and 2 genes.
The model file names no subsystems; reactions are grouped by the subsystem or pathway that their identifiers have in BiGG, VMH, KEGG or MetaCyc, so a group may be only a fragment of its pathway.

1. ATP:propanoate phosphotransferase (rxn00985_c0), EC 2.7.2.1, 2.7.2.15
   ATP + Propionate <=> ADP + Propionyl phosphate  (cytosol)
   Genes: LSA_RS04350
   KEGG R01353

2. propanoyl-CoA:phosphate propanoyltransferase (rxn00670_c0), EC 2.3.1.-, 2.3.1.222, 2.3.1.8
   Phosphate + Propionyl-CoA <=> CoA + Propionyl phosphate  (cytosol)
   Genes: LSA_RS02660
   KEGG R00921

3. propanoyl-CoA:oxaloacetate C-propanoyltransferase (thioester-hydrolysing, 1-carboxyethyl-forming) (rxn00679_c0), EC 2.3.3.5, 4.1.3.31
   CoA + H+ + 2-Methylcitrate => H2O + Oxaloacetate + Propionyl-CoA  (cytosol)
   KEGG R00931

Genes: LSA_RS02660, LSA_RS04350